# Lysine biosynthesis - Agrococcus sp. SL85
KEGG pathway agrs00300
Organism: Agrococcus sp. SL85 (Prokaryotes > Bacteria > Actinomycetota > Agrococcus)
The steps and any description are KEGG's general ones. This genome's genes are matched to them by orthology.
Only part of this genome's gene assignments is listed here.
Class: Metabolism > Amino acid metabolism

Reactions:
* (2S,4S)-4-Hydroxy-2,3,4,5-tetrahydrodipicolinate => 2,3,4,5-Tetrahydrodipicolinate. 2,3,4,5-Tetrahydrodipicolinate + NAD+ + H2O <=> (2S,4S)-4-Hydroxy-2,3,4,5-tetrahydrodipicolinate + NADH + H+ (R04198, EC 1.17.1.8). Catalysed by 4-hydroxy-tetrahydrodipicolinate reductase: dapB (OVA14_00245).
* (2S,4S)-4-Hydroxy-2,3,4,5-tetrahydrodipicolinate => 2,3,4,5-Tetrahydrodipicolinate. 2,3,4,5-Tetrahydrodipicolinate + NADP+ + H2O <=> (2S,4S)-4-Hydroxy-2,3,4,5-tetrahydrodipicolinate + NADPH + H+ (R04199, EC 1.17.1.8). Catalysed by 4-hydroxy-tetrahydrodipicolinate reductase: dapB.
* LL-2,6-Diaminoheptanedioate <=> meso-2,6-Diaminoheptanedioate (R02735, EC 5.1.1.7). Catalysed by diaminopimelate epimerase: dapF (OVA14_00155).
* N-Succinyl-2-L-amino-6-oxoheptanedioate <=> N-Succinyl-LL-2,6-diaminoheptanedioate. N-Succinyl-LL-2,6-diaminoheptanedioate + 2-Oxoglutarate <=> N-Succinyl-2-L-amino-6-oxoheptanedioate + L-Glutamate (R04475, EC 2.6.1.17). Catalysed by N-succinyldiaminopimelate aminotransferase: OVA14_09180.
* N-Succinyl-LL-2,6-diaminoheptanedioate => LL-2,6-Diaminoheptanedioate. N-Succinyl-LL-2,6-diaminoheptanedioate + H2O <=> Succinate + LL-2,6-Diaminoheptanedioate (R02734, EC 3.5.1.18). Catalysed by succinyl-diaminopimelate desuccinylase: dapE (OVA14_08985).
